Cardiolipin Biosynthesis CL(20:4(5Z,8Z,11Z,14Z)/2:0/20:4(5Z,8Z,11Z,14Z)/2:0) (SMP0674559)

Organism: Pseudomonas aeruginosa (strain UCBPP-PA14)
Category: Metabolite Pathway / Metabolic
Propagated by homology from SMP0631078

Description
Phospholipids are membrane components in E. coli. The major phospholipids of E. coli are phosphatidylethanolamine, phosphatidylglycerol, and cardiolipin. All phospholipids contain sn-glycerol-3-phosphate esterified with fatty acids at the sn-1 and sn-2 positions. The reaction starts from a glycerone phosphate (dihydroxyacetone phosphate) produced in glycolysis. The glycerone phosphate is transformed into an sn-glycerol 3-phosphate (glycerol 3 phosphate) by NADPH-driven glycerol-3-phosphate dehydrogenase. sn-Glycerol 3-phosphate is transformed to a 1-acyl-sn-glycerol 3-phosphate (lysophosphatidic acid). This can be achieved by an sn-glycerol-3-phosphate acyltransferase that interacts either with a long-chain acyl-CoA or with an acyl-[acp]. The 1-acyl-sn-glycerol 3-phosphate is transformed into a 1,2-diacyl-sn-glycerol 3-phosphate (phosphatidic acid) through a 1-acylglycerol-3-phosphate O-acyltransferase. This compound is then converted into a CPD-diacylglycerol through a CTP phosphatidate cytididyltransferase. CPD-diacylglycerol can be transformed either into an L-1-phosphatidylserine or an L-1-phosphatidylglycerol-phosphate through a phosphatidylserine synthase or a phosphatidylglycerophosphate synthase, respectively. The L-1-phosphatidylserine transforms into L-1-phosphatidylethanolamine through a phosphatidylserine decarboxylase. On the other hand, L-1-phosphatidylglycerol-phosphate gets transformed into an L-1-phosphatidyl-glycerol through a phosphatidylglycerophosphatase. These 2 products combine to produce a cardiolipin and an ethanolamine. The L-1 phosphatidyl-glycerol can also interact with cardiolipin synthase resulting in a glycerol and a cardiolipin.